Toluene degradation in Oligella urethralis
Subsystem of 90245.4 (emmamglass/PATHGENN), a genome-scale metabolic model of Oligella urethralis. It holds 3 reactions and 2 genes.
The model file names no subsystems; reactions are grouped by the subsystem or pathway that their identifiers have in BiGG, VMH, KEGG or MetaCyc, so a group may be only a fragment of its pathway.
The model names genes by KEGG entries, such as our:CEQ07_11075. These are probably homologs, not this organism's own genes.

1. 4-Methylcatechol:oxygen 1,2-oxidoreductase(decyclizing), EC 1.13.11.1
   4-Methylcatechol + O2 -> 3-Methyl-cis,cis-muconate + 2 H+  (cytosol)
   Genes: our:CEQ07_11075

2. muconate cycloisomerase, EC 5.5.1.1
   H+ + 3-Methyl-cis,cis-muconate <-> 3-Methylmuconolactone  (cytosol)
   Genes: our:CEQ07_11070

3. 4-Methylmuconolactone lyase (decyclizing), EC 5.5.1.1, 5.5.1.7
   4-Methylmuconolactone -> H+ + 3-Methyl-cis,cis-muconate  (cytosol)
   Genes: our:CEQ07_11070

Genes: our:CEQ07_11075, our:CEQ07_11070